One subsystem of B_uniformis (behzadk/ParaGEM), a genome-scale metabolic model of an organism or community that the file does not name: 7 reactions and 5 genes.
The model file names no subsystems; reactions are grouped by the subsystem or pathway that their identifiers have in BiGG, VMH, KEGG or MetaCyc, so a group may be only a fragment of its pathway.

- L-Alanine + H2O + NAD+ => H+ + NADH + Ammonium + Pyruvate in the cytosol. L-alanine dehydrogenase (EC 1.4.1.1), encoded by EDO51730_1.
- L-Aspartate 4-semialdehyde + H+ + NADPH + Putrescine => H2O + NADP+ + Carboxyspermidine in the cytosol. Carboxyspermidine dehydrogenase (EC 1.5.1.43), encoded by EDO52034_1.
- H+ + Carboxyspermidine => CO2 + Spermidine in the cytosol. Carboxynorspermidine decarboxylase (EC 4.1.1.96), encoded by EDO54323_1.
- LL-2,6-Diaminoheptanedioate + 2-Oxoglutarate => L-Glutamate + H+ + H2O + 2,3,4,5-Tetrahydrodipicolinate in the cytosol. LL-diaminopimelate aminotransferase (EC 2.6.1.83), encoded by EDO54407_1.
- ATP + CoA + 4-Hydroxyphenylacetate => AMP + Diphosphate + 4 Hydroxyphenylacetyl CoA C29H42N7O18P3S in the cytosol. Phenylacetate-CoA ligase (hydroxyphenylacetate) (EC 6.2.1.-), encoded by EDO55728_1.
- ATP + CoA + Indole 3 acetate => AMP + Diphosphate + S-2-(indol-3-yl)acetyl-CoA in the cytosol. Phenylacetate-CoA ligase (indoleacetate), encoded by EDO55728_1.
- L-Homoserine + O-Phospho-L-serine => O-Phospho-L-homoserine + L-Serine in the cytosol. Phosphoserine:homoserine phosphotransferase, no gene assigned.

Subsystem: Amino Acid Metabolism